Pathway: D-Amino acid metabolism - Cellvibrio sp. KY-YJ-3
KEGG pathway cek00470
Organism: Cellvibrio sp. KY-YJ-3 (Prokaryotes > Bacteria > other Gammaproteobacteria > Cellvibrio)
Derived from the reference map by orthology, which does not show that the pathway is active here.
Class: Metabolism > Metabolism of other amino acids

Reactions:
2,5-Dioxopentanoate => 2-Oxoglutarate. 2,5-Dioxopentanoate + NADP+ + H2O <=> 2-Oxoglutarate + NADPH + H+ (R00264, EC 1.2.1.26). Catalysed by 2,5-dioxopentanoate dehydrogenase: D0B88_00020.
L-Alanine <=> D-Alanine (R00401, EC 5.1.1.1). Catalysed by alanine racemase: alr (D0B88_01040).
D-Alanine => D-Alanyl-D-alanine. ATP + 2 D-Alanine <=> ADP + Orthophosphate + D-Alanyl-D-alanine (R01150, EC 6.3.2.4). Catalysed by D-alanine-D-alanine ligase: D0B88_07785.
D-Glutamate => UDP-N-acetylmuramoyl-L-alanyl-D-glutamate. ATP + UDP-N-acetylmuramoyl-L-alanine + D-Glutamate <=> ADP + Orthophosphate + UDP-N-acetylmuramoyl-L-alanyl-D-glutamate (R02783, EC 6.3.2.9). Catalysed by UDP-N-acetylmuramoylalanine--D-glutamate ligase: D0B88_07765.
L-Glutamate <=> D-Glutamate (R00260, EC 5.1.1.3). Catalysed by glutamate racemase: D0B88_15080.
D-Serine <=> Pyruvate. D-Serine <=> Pyruvate + Ammonia (R00221, EC 4.3.1.18). Catalysed by D-serine dehydratase: D0B88_02195.
LL-2,6-Diaminoheptanedioate <=> meso-2,6-Diaminoheptanedioate (R02735, EC 5.1.1.7). Catalysed by diaminopimelate epimerase: D0B88_05825.
meso-2,6-Diaminoheptanedioate => L-Lysine. meso-2,6-Diaminoheptanedioate <=> L-Lysine + CO2 (R00451, EC 4.1.1.20). Catalysed by diaminopimelate decarboxylase: lysA (D0B88_05820).
